Acidovorax_sp__Leaf84_SEED_model (roschlec/phdproject): Ascorbate and aldarate metabolism
Organism: Acidovorax sp. Leaf84
7 reactions and 11 genes.
The model file names no subsystems; reactions are grouped by the subsystem or pathway that their identifiers have in BiGG, VMH, KEGG or MetaCyc, so a group may be only a fragment of its pathway.

reaction | equation | compartment | EC | gene rule | PMID
rxn01830_c0: L-Arabinono-1,4-lactone lactonohydrolase | H2O + L-Arabinono-1,4-lactone → H+ + L-Arabinonate | cytosol_0 | 3.1.1.15 | fig|1736240.5.peg.4559 | -
rxn01828_c0: L-Arabinonate hydro-lyase | L-Arabinonate → H2O + 2-Dehydro-3-deoxy-L-pentonate | cytosol_0 | 4.2.1.25 | fig|1736240.5.peg.4546 | -
rxn01633_c0: 2-Dehydro-3-deoxy-L-arabinonate hydro-lyase | 2-Dehydro-3-deoxy-L-pentonate → H2O + 2,5-Dioxopentanoate | cytosol_0 | 4.2.1.141, 4.2.1.43 | fig|1736240.5.peg.4545 or fig|1736240.5.peg.4605 | -
rxn03887_c0: galactarate hydro lyase 5 dehydro 4 deoxy D glucarate forming | D-Mucic acid → H2O + 5-Dehydro-4-deoxy-D-glucarate | cytosol_0 | 4.2.1.42 | (fig|1736240.5.peg.3208 or fig|1736240.5.peg.4692) or fig|1736240.5.peg.1137 | -
rxn01634_c0: 5-Dehydro-4-deoxy-D-glucarate hydro-lyase (decarboxylating) | H+ + 5-Dehydro-4-deoxy-D-glucarate → H2O + CO2 + 2,5-Dioxopentanoate | cytosol_0 | 4.2.1.41 | fig|1736240.5.peg.3474 or fig|1736240.5.peg.4350 or fig|1736240.5.peg.3473 | -
rxn07845_c0: D-glucarate hydro-lyase | D-Glucarate → H2O + 2-Dehydro-3-deoxy-D-glucarate | cytosol_0 | 4.2.1.40 | fig|1736240.5.peg.4352 | -
rxn01989_c0: D-Glucarate hydro-lyase | D-Glucarate → H2O + 5-Dehydro-4-deoxy-D-glucarate | cytosol_0 | 4.2.1.40 | fig|1736240.5.peg.4352 | -

Genes: fig|1736240.5.peg.4559, fig|1736240.5.peg.3208, fig|1736240.5.peg.4692, fig|1736240.5.peg.1137, fig|1736240.5.peg.3474, fig|1736240.5.peg.4350, fig|1736240.5.peg.3473, fig|1736240.5.peg.4546, fig|1736240.5.peg.4352, fig|1736240.5.peg.4545, fig|1736240.5.peg.4605